One subsystem of AGORA2 Escherichia coli KTE64, a genome-scale metabolic model of Escherichia coli KTE64, version 2.01: 5 reactions and 8 genes.

reaction | equation | compartment | EC | gene rule | PMID
Propanoate:CoA ligase (AMP-forming) irreversible | ATP + H+ + Propionate => Propinol adenylate + Diphosphate | cytosol | - | A1U1_RS03435 or WP_000078239.1 | -
Propinol Adenylate:Coa Ligase (AMP-Forming) Ec:6.2.1.17 Ec:6.2.1.1 | Propinol adenylate + CoA <=> AMP + H+ + Propanoyl-CoA | cytosol | 6.2.1.17 | A1U1_RS03435 or WP_000078239.1 | -
ATP:(R)-Glycerate 3-Phosphotransferase Ec:2.7.1.31 | ATP + D-glycerate => 3-Phospho-D-glycerate + ADP + H+ | cytosol | 2.7.1.31 | (A1U1_RS22405 or WP_000706355.1) or (WP_000789751.1 or A1U1_RS16470 or A1U1_RS12140) | -
Isocitrate:NADP+ Oxidoreductase (Decarboxylating) Ec:1.1.1.42 | Isocitrate + NADP+ <=> oxalatosuccinate(3-) + H+ + NADPH | cytosol | 1.1.1.42 | A1U1_RS19150 | -
Oxalosuccinate:NADP+ Oxidoreductase (Decarboxylating) Ec:1.1.1.42 | oxalatosuccinate(3-) + H+ => 2-Oxoglutarate + CO2 | cytosol | 1.1.1.42 | A1U1_RS19150 | -

Genes: A1U1_RS19150, A1U1_RS03435, WP_000078239.1, A1U1_RS22405, WP_000706355.1, WP_000789751.1, A1U1_RS16470, A1U1_RS12140

Subsystem: Unassigned